Fatty acid synthesis in Streptococcus mutans TCI 75
Subsystem of AGORA2 Streptococcus mutans TCI 75, a genome-scale metabolic model of Streptococcus mutans TCI 75, version 2.01. It holds 116 reactions and 7 genes.

1. 10-methyl-undecanoyl-ACPmalonyl-[acyl-carrier-protein] C-acyltransferase (decarboxylating), EC 2.3.1.41
   10-methyl-undecanoyl-ACP + H+ + Malonyl-[acyl-carrier protein] => 12-methyl-3-oxo-tridecanoyl-ACP + acyl carrier protein + CO2  (cytosol)
   Genes: K5A_RS0107770 and K5A_RS0107795

2. 12-methyl-3-oxo-tridecanoyl-ACPNADP+ oxidoreductase, EC 1.1.1.100
   12-methyl-3-oxo-tridecanoyl-ACP + H+ + NADPH <=> 12-methyl-3-hydroxy-tridecanoyl-ACP + NADP+  (cytosol)
   Genes: K5A_RS0107775

3. 12-methyl-tridecanoyl-ACPmalonyl-[acyl-carrier-protein] C-acyltransferase (decarboxylating), EC 2.3.1.41
   12-methyl-tridecanoyl-ACP + H+ + Malonyl-[acyl-carrier protein] => 14-methyl-3-oxo-pentadecanoyl-ACP + acyl carrier protein + CO2  (cytosol)
   Genes: K5A_RS0107770 and K5A_RS0107795

4. 14-methyl-3-oxo-pentadecanoyl-ACPNADP+ oxidoreductase, EC 1.1.1.100
   14-methyl-3-oxo-pentadecanoyl-ACP + H+ + NADPH <=> 14-methyl-3-hydroxy-pentadecanoyl-ACP + NADP+  (cytosol)
   Genes: K5A_RS0107775

5. 2-methylpropionyl-ACPmalonyl-[acyl-carrier-protein] C-acyltransferase (decarboxylating), EC 2.3.1.41
   2-methylpropionyl-ACP,isobutyryl-ACP + H+ + Malonyl-[acyl-carrier protein] => 4-methyl-3-oxo-pentanoyl-ACP + acyl carrier protein + CO2  (cytosol)
   Genes: K5A_RS0107770 and K5A_RS0107795

6. 4-methyl-3-oxo-pentanoyl-ACPNADP+ oxidoreductase, EC 1.1.1.100
   4-methyl-3-oxo-pentanoyl-ACP + H+ + NADPH <=> 4-methyl-3-hydroxy-pentanoyl-ACP + NADP+  (cytosol)
   Genes: K5A_RS0107775

7. 3-methylbutanoyl-ACPmalonyl-[acyl-carrier-protein] C-acyltransferase (decarboxylating), EC 2.3.1.41
   3-methylbutanoyl-ACP,isovaleryl-ACP + H+ + Malonyl-[acyl-carrier protein] => 5-methyl-3-oxo-hexanoyl-ACP + acyl carrier protein + CO2  (cytosol)
   Genes: K5A_RS0107770 and K5A_RS0107795

8. 5-methyl-3-oxo-hexanoyl-ACPNADP+ oxidoreductase, EC 1.1.1.100
   5-methyl-3-oxo-hexanoyl-ACP + H+ + NADPH <=> 5-methyl-3-hydroxy-hexanoyl-ACP + NADP+  (cytosol)
   Genes: K5A_RS0107775

9. 5-methyl-3-hydroxy-hexanoyl-ACP hydro-lyase, EC 4.2.1.59
   5-methyl-3-hydroxy-hexanoyl-ACP => 5-methyl-trans-hex-2-enoyl-ACP + H2O  (cytosol)

10. 5-methyl-trans-hex-2-enoyl-ACPNAD+ oxidoreductase (A-specific), EC 1.3.1.9
   5-methyl-trans-hex-2-enoyl-ACP + H+ + NADH => 5-methyl-hexanoyl-ACP + NAD+  (cytosol)

11. 5-methyl-hexanoyl-ACPmalonyl-[acyl-carrier-protein] C-acyltransferase (decarboxylating), EC 2.3.1.41
   5-methyl-hexanoyl-ACP + H+ + Malonyl-[acyl-carrier protein] => 7-methyl-3-oxo-octanoyl-ACP + acyl carrier protein + CO2  (cytosol)
   Genes: K5A_RS0107770 and K5A_RS0107795

12. 7-methyl-3-oxo-octanoyl-ACPNADP+ oxidoreductase, EC 1.1.1.100
   7-methyl-3-oxo-octanoyl-ACP + H+ + NADPH <=> 7-methyl-3-hydroxy-octanoyl-ACP + NADP+  (cytosol)
   Genes: K5A_RS0107775

13. 7-methyl-3-hydroxy-octanoyl-ACP hydro-lyase, EC 4.2.1.59
   7-methyl-3-hydroxy-octanoyl-ACP => 7-methyl-trans-oct-2-enoyl-ACP + H2O  (cytosol)

14. 7-methyl-trans-oct-2-enoyl-ACPNAD+ oxidoreductase (A-specific), EC 1.3.1.9
   7-methyl-trans-oct-2-enoyl-ACP + H+ + NADH => 7-methyl-octanoyl-ACP + NAD+  (cytosol)

15. 7-methyl-octanoyl-ACPmalonyl-[acyl-carrier-protein] C-acyltransferase (decarboxylating), EC 2.3.1.41
   7-methyl-octanoyl-ACP + H+ + Malonyl-[acyl-carrier protein] => 9-methyl-3-oxo-decanoyl-ACP + acyl carrier protein + CO2  (cytosol)
   Genes: K5A_RS0107770 and K5A_RS0107795

16. 9-methyl-3-oxo-decanoyl-ACPNADP+ oxidoreductase, EC 1.1.1.100
   9-methyl-3-oxo-decanoyl-ACP + H+ + NADPH <=> 9-methyl-3-hydroxy-decanoyl-ACP + NADP+  (cytosol)
   Genes: K5A_RS0107775

17. 9-methyl-3-hydroxy-decanoyl-ACP hydro-lyase, EC 4.2.1.59
   9-methyl-3-hydroxy-decanoyl-ACP => 9-methyl-trans-dec-2-enoyl-ACP + H2O  (cytosol)

18. 9-methyl-trans-dec-2-enoyl-ACPNAD+ oxidoreductase (A-specific), EC 1.3.1.9
   9-methyl-trans-dec-2-enoyl-ACP + H+ + NADH => 9-methyl-decanoyl-ACP + NAD+  (cytosol)

19. 9-methyl-decanoyl-ACPmalonyl-[acyl-carrier-protein] C-acyltransferase (decarboxylating), EC 2.3.1.41
   9-methyl-decanoyl-ACP + H+ + Malonyl-[acyl-carrier protein] => 11-methyl-3-oxo-dodecanoyl-ACP + acyl carrier protein + CO2  (cytosol)
   Genes: K5A_RS0107795 and K5A_RS0107770

20. 11-methyl-3-oxo-dodecanoyl-ACPNADP+ oxidoreductase, EC 1.1.1.100
   11-methyl-3-oxo-dodecanoyl-ACP + H+ + NADPH <=> 11-methyl-3-hydroxy-dodecanoyl-ACP + NADP+  (cytosol)
   Genes: K5A_RS0107775

21. 11-methyl-3-hydroxy-dodecanoyl-ACP hydro-lyase, EC 4.2.1.59
   11-methyl-3-hydroxy-dodecanoyl-ACP => 11-methyl-trans-dodec-2-enoyl-ACP + H2O  (cytosol)

22. 11-methyl-trans-dodec-2-enoyl-ACPNAD+ oxidoreductase (A-specific), EC 1.3.1.9
   11-methyl-trans-dodec-2-enoyl-ACP + H+ + NADH => 11-methyl-dodecanoyl-ACP + NAD+  (cytosol)

23. 11-methyl-dodecanoyl-ACPmalonyl-[acyl-carrier-protein] C-acyltransferase (decarboxylating), EC 2.3.1.41
   11-methyl-dodecanoyl-ACP + H+ + Malonyl-[acyl-carrier protein] => 13-methyl-3-oxo-tetra-decanoyl-ACP + acyl carrier protein + CO2  (cytosol)
   Genes: K5A_RS0107795 and K5A_RS0107770

24. 13-methyl-3-oxo-tetra-decanoyl-ACPNADP+ oxidoreductase, EC 1.1.1.100
   13-methyl-3-oxo-tetra-decanoyl-ACP + H+ + NADPH <=> 13-methyl-3-hydroxy-tetra-decanoyl-ACP + NADP+  (cytosol)
   Genes: K5A_RS0107775

25. 13-methyl-3-hydroxy-tetra-decanoyl-ACP hydro-lyase, EC 4.2.1.59
   13-methyl-3-hydroxy-tetra-decanoyl-ACP => 13-methyl-trans-tetra-dec-2-enoyl-ACP + H2O  (cytosol)

26. 13-methyl-trans-tetra-dec-2-enoyl-ACPNAD+ oxidoreductase (A-specific), EC 1.3.1.9
   13-methyl-trans-tetra-dec-2-enoyl-ACP + H+ + NADH => 13-methyl-tetra-decanoyl-ACP + NAD+  (cytosol)

27. 13-methyl-tetra-decanoyl-ACPmalonyl-[acyl-carrier-protein] C-acyltransferase (decarboxylating), EC 2.3.1.41
   13-methyl-tetra-decanoyl-ACP + H+ + Malonyl-[acyl-carrier protein] => 15-methyl-3-oxo-hexa-decanoyl-ACP + acyl carrier protein + CO2  (cytosol)
   Genes: K5A_RS0107770 and K5A_RS0107795

28. 15-methyl-3-oxo-hexa-decanoyl-ACPNADP+ oxidoreductase, EC 1.1.1.100
   15-methyl-3-oxo-hexa-decanoyl-ACP + H+ + NADPH <=> 15-methyl-3-hydroxy-hexa-decanoyl-ACP + NADP+  (cytosol)
   Genes: K5A_RS0107775

29. 15-methyl-3-hydroxy-hexa-decanoyl-ACP hydro-lyase, EC 4.2.1.59
   15-methyl-3-hydroxy-hexa-decanoyl-ACP => 15-methyl-trans-hexa-dec-2-enoyl-ACP + H2O  (cytosol)

30. 15-methyl-trans-hexa-dec-2-enoyl-ACPNAD+ oxidoreductase (A-specific), EC 1.3.1.9
   15-methyl-trans-hexa-dec-2-enoyl-ACP + H+ + NADH => 15-methyl-hexa-decanoyl-ACP + NAD+  (cytosol)

31. 4-methyl-3-oxo-hexanoyl-ACPmalonyl-[acyl-carrier-protein] C-acyltransferase (decarboxylating), EC 2.3.1.41
   2-methylbutanoyl-ACP,2-methylbutyryl-ACP + H+ + Malonyl-[acyl-carrier protein] => 4-methyl-3-oxo-hexanoyl-ACP + acyl carrier protein + CO2  (cytosol)
   Genes: K5A_RS0107795 and K5A_RS0107770

32. 4-methyl-3-oxo-hexanoyl-ACPNADP+ oxidoreductase, EC 1.1.1.100
   4-methyl-3-oxo-hexanoyl-ACP + H+ + NADPH <=> 4-methyl-3-hydroxy-hexanoyl-ACP + NADP+  (cytosol)
   Genes: K5A_RS0107775

33. 4-methyl-3-hydroxy-hexanoyl-ACP hydro-lyase, EC 4.2.1.59
   4-methyl-3-hydroxy-hexanoyl-ACP => 4-methyl-trans-hex-2-enoyl-ACP + H2O  (cytosol)

34. 4-methyl-trans-hex-2-enoyl-ACPNAD+ oxidoreductase (A-specific), EC 1.3.1.9
   4-methyl-trans-hex-2-enoyl-ACP + H+ + NADH => 4-methyl-hexanoyl-ACP + NAD+  (cytosol)

35. 4-methyl-hexanoyl-ACPmalonyl-[acyl-carrier-protein] C-acyltransferase (decarboxylating), EC 2.3.1.41
   4-methyl-hexanoyl-ACP + H+ + Malonyl-[acyl-carrier protein] => 6-methyl-3-oxo-octanoyl-ACP + acyl carrier protein + CO2  (cytosol)
   Genes: K5A_RS0107795 and K5A_RS0107770

36. 6-methyl-3-oxo-octanoyl-ACPNADP+ oxidoreductase, EC 1.1.1.100
   6-methyl-3-oxo-octanoyl-ACP + H+ + NADPH <=> 6-methyl-3-hydroxy-octanoyl-ACP + NADP+  (cytosol)
   Genes: K5A_RS0107775

37. 6-methyl-3-hydroxy-octanoyl-ACP hydro-lyase, EC 4.2.1.59
   6-methyl-3-hydroxy-octanoyl-ACP => 6-methyl-trans-oct-2-enoyl-ACP + H2O  (cytosol)

38. 6-methyl-trans-oct-2-enoyl-ACPNAD+ oxidoreductase (A-specific), EC 1.3.1.9
   6-methyl-trans-oct-2-enoyl-ACP + H+ + NADH => 6-methyl-octanoyl-ACP + NAD+  (cytosol)

39. 6-methyl-octanoyl-ACPmalonyl-[acyl-carrier-protein] C-acyltransferase (decarboxylating), EC 2.3.1.41
   6-methyl-octanoyl-ACP + H+ + Malonyl-[acyl-carrier protein] => 8-methyl-3-oxo-decanoyl-ACP + acyl carrier protein + CO2  (cytosol)
   Genes: K5A_RS0107795 and K5A_RS0107770

40. 8-methyl-3-oxo-decanoyl-ACPNADP+ oxidoreductase, EC 1.1.1.100
   8-methyl-3-oxo-decanoyl-ACP + H+ + NADPH <=> 8-methyl-3-hydroxy-decanoyl-ACP + NADP+  (cytosol)
   Genes: K5A_RS0107775

41. 8-methyl-3-hydroxy-decanoyl-ACP hydro-lyase, EC 4.2.1.59
   8-methyl-3-hydroxy-decanoyl-ACP => 8-methyl-trans-dec-2-enoyl-ACP + H2O  (cytosol)

42. 8-methyl-trans-dec-2-enoyl-ACPNAD+ oxidoreductase (A-specific), EC 1.3.1.9
   8-methyl-trans-dec-2-enoyl-ACP + H+ + NADH => 8-methyl-decanoyl-ACP + NAD+  (cytosol)

43. 8-methyl-decanoyl-ACPmalonyl-[acyl-carrier-protein] C-acyltransferase (decarboxylating), EC 2.3.1.41
   8-methyl-decanoyl-ACP + H+ + Malonyl-[acyl-carrier protein] => 10-methyl-3-oxo-dodecanoyl-ACP + acyl carrier protein + CO2  (cytosol)
   Genes: K5A_RS0107770 and K5A_RS0107795

44. 10-methyl-3-oxo-dodecanoyl-ACPNADP+ oxidoreductase, EC 1.1.1.100
   10-methyl-3-oxo-dodecanoyl-ACP + H+ + NADPH <=> 10-methyl-3-hydroxy-dodecanoyl-ACP + NADP+  (cytosol)
   Genes: K5A_RS0107775

45. 10-methyl-3-hydroxy-dodecanoyl-ACP hydro-lyase, EC 4.2.1.59
   10-methyl-3-hydroxy-dodecanoyl-ACP => 10-methyl-trans-dodec-2-enoyl-ACP + H2O  (cytosol)

46. 10-methyl-trans-dodec-2-enoyl-ACPNAD+ oxidoreductase (A-specific), EC 1.3.1.9
   10-methyl-trans-dodec-2-enoyl-ACP + H+ + NADH => 10-methyl-dodecanoyl-ACP + NAD+  (cytosol)

47. 10-methyl-dodecanoyl-ACPmalonyl-[acyl-carrier-protein] C-acyltransferase (decarboxylating), EC 2.3.1.41
   10-methyl-dodecanoyl-ACP + H+ + Malonyl-[acyl-carrier protein] => 12-methyl-3-oxo-tetra-decanoyl-ACP + acyl carrier protein + CO2  (cytosol)
   Genes: K5A_RS0107795 and K5A_RS0107770

48. 12-methyl-3-oxo-tetra-decanoyl-ACPNADP+ oxidoreductase, EC 1.1.1.100
   12-methyl-3-oxo-tetra-decanoyl-ACP + H+ + NADPH <=> 12-methyl-3-hydroxy-tetra-decanoyl-ACP + NADP+  (cytosol)
   Genes: K5A_RS0107775

49. 12-methyl-3-hydroxy-tetra-decanoyl-ACP hydro-lyase, EC 4.2.1.59
   12-methyl-3-hydroxy-tetra-decanoyl-ACP => 12-methyl-trans-tetra-dec-2-enoyl-ACP + H2O  (cytosol)

50. 12-methyl-trans-tetra-dec-2-enoyl-ACPNAD+ oxidoreductase (A-specific), EC 1.3.1.9
   12-methyl-trans-tetra-dec-2-enoyl-ACP + H+ + NADH => 12-methyl-tetra-decanoyl-ACP + NAD+  (cytosol)

51. 12-methyl-tetra-decanoyl-ACPmalonyl-[acyl-carrier-protein] C-acyltransferase (decarboxylating), EC 2.3.1.41
   12-methyl-tetra-decanoyl-ACP + H+ + Malonyl-[acyl-carrier protein] => 14-methyl-3-oxo-hexa-decanoyl-ACP + acyl carrier protein + CO2  (cytosol)
   Genes: K5A_RS0107770 and K5A_RS0107795

52. 14-methyl-3-oxo-hexa-decanoyl-ACPNADP+ oxidoreductase, EC 1.1.1.100
   14-methyl-3-oxo-hexa-decanoyl-ACP + H+ + NADPH <=> 14-methyl-3-hydroxy-hexa-decanoyl-ACP + NADP+  (cytosol)
   Genes: K5A_RS0107775

53. 14-methyl-3-hydroxy-hexa-decanoyl-ACP hydro-lyase, EC 4.2.1.59
   14-methyl-3-hydroxy-hexa-decanoyl-ACP => 14-methyl-trans-hexa-dec-2-enoyl-ACP + H2O  (cytosol)

54. 14-methyl-trans-hexa-dec-2-enoyl-ACPNAD+ oxidoreductase (A-specific), EC 1.3.1.9
   14-methyl-trans-hexa-dec-2-enoyl-ACP + H+ + NADH => 14-methyl-hexa-decanoyl-ACP + NAD+  (cytosol)

55. 4-methyl-pentanoyl-ACPmalonyl-[acyl-carrier-protein] C-acyltransferase (decarboxylating), EC 2.3.1.41
   4-methyl-pentanoyl-ACP + H+ + Malonyl-[acyl-carrier protein] => 6-methyl-3-oxo-heptanoyl-ACP + acyl carrier protein + CO2  (cytosol)
   Genes: K5A_RS0107770 and K5A_RS0107795

56. 6-methyl-3-oxo-heptanoyl-ACPNADP+ oxidoreductase, EC 1.1.1.100
   6-methyl-3-oxo-heptanoyl-ACP + H+ + NADPH <=> 6-methyl-3-hydroxy-heptanoyl-ACP + NADP+  (cytosol)
   Genes: K5A_RS0107775

57. 6-methyl-heptanoyl-ACPmalonyl-[acyl-carrier-protein] C-acyltransferase (decarboxylating), EC 2.3.1.41
   6-methyl-heptanoyl-ACP + H+ + Malonyl-[acyl-carrier protein] => 8-methyl-3-oxo-nonanoyl-ACP + acyl carrier protein + CO2  (cytosol)
   Genes: K5A_RS0107795 and K5A_RS0107770

58. 8-methyl-3-oxo-nonanoyl-ACPNADP+ oxidoreductase, EC 1.1.1.100
   8-methyl-3-oxo-nonanoyl-ACP + H+ + NADPH <=> 8-methyl-3-hydroxy-nonanoyl-ACP + NADP+  (cytosol)
   Genes: K5A_RS0107775

59. 8-methyl-nonanoyl-ACPmalonyl-[acyl-carrier-protein] C-acyltransferase (decarboxylating), EC 2.3.1.41
   8-methyl-nonanoyl-ACP + H+ + Malonyl-[acyl-carrier protein] => 10-methyl-3-oxo-undecanoyl-ACP + acyl carrier protein + CO2  (cytosol)
   Genes: K5A_RS0107770 and K5A_RS0107795

60. 10-methyl-3-oxo-undecanoyl-ACPNADP+ oxidoreductase, EC 1.1.1.100
   10-methyl-3-oxo-undecanoyl-ACP + H+ + NADPH <=> 10-methyl-3-hydroxy-undecanoyl-ACP + NADP+  (cytosol)
   Genes: K5A_RS0107775

61. 3-hydroxyacyl-CoA dehydratase (3-hydroxybutanoyl-CoA), EC 4.2.1.17
   (S)-3-hydroxybutanoyl-CoA(4-) <=> crotonoyl-CoA(4-) + H2O  (cytosol)
   Genes: WP_002266868.1

62. 3-hydroxyacyl-CoA dehydratase (3-hydroxyisobutyryl-CoA), EC 4.2.1.17
   2-Methylprop-2-enoyl-CoA + H2O => (S)-3-Hydroxyisobutyryl-CoA  (cytosol)
   Genes: WP_002266868.1

63. 3-hydroxyacyl-CoA dehydratase (3-hydroxyoctanoyl-CoA), EC 4.2.1.17
   (S)-3-Hydroxyoctanoyl-CoA <=> H2O + trans-Oct-2-enoyl-CoA  (cytosol)
   Genes: WP_002266868.1

64. 3-hydroxyacyl-CoA dehydratase (3-hydroxydecanoyl-CoA), EC 4.2.1.17
   (S)-3-Hydroxydecanoyl-CoA <=> trans-Dec-2-enoyl-CoA + H2O  (cytosol)
   Genes: WP_002266868.1

65. 3-hydroxyacyl-CoA dehydratase (3-hydroxydodecanoyl-CoA), EC 4.2.1.17
   (S)-3-Hydroxydodecanoyl-CoA <=> trans-Dodec-2-enoyl-CoA + H2O  (cytosol)
   Genes: WP_002266868.1

66. 3-hydroxyacyl-CoA dehydratase (3-hydroxytetradecanoyl-CoA), EC 4.2.1.17
   (S)-3-Hydroxytetradecanoyl-CoA <=> H2O + trans-Tetradec-2-enoyl-CoA  (cytosol)
   Genes: WP_002266868.1

67. 3-hydroxyacyl-CoA dehydratase (3-hydroxyhexadecanoyl-CoA), EC 4.2.1.17
   (S)-3-Hydroxyhexadecanoyl-CoA <=> H2O + trans-Hexadec-2-enoyl-CoA  (cytosol)
   Genes: WP_002266868.1

68. 2-Methylprop-2-enoyl-CoA (2-Methylbut-2-enoyl-CoA), EC 4.2.1.17
   2-methylcrotonoyl-CoA(4-) + H2O <=> (2S,3S)-3-hydroxy-2-methylbutanoyl-CoA(4-)  (cytosol)
   Genes: WP_002266868.1

69. Fatty-Acid- Coenzyme A Ligase (Tetradecanoate), EC 6.2.1.3
   ATP + CoA + tetradecanoate (n-C14:0) => AMP + Diphosphate + Tetradecanoyl-CoA (n-C14:0CoA)  (cytosol)
   Genes: K5A_RS0106035

70. C160 Fatty Acid Activation, EC 6.2.1.3
   ATP + CoA + Hexadecanoate (n-C16:0) => AMP + Palmitoyl-CoA (n-C16:0CoA) + Diphosphate  (cytosol)
   Genes: K5A_RS0106035

71. Fatty-Acid- Coenzyme A Ligase (Hexadecenoate)
   ATP + CoA + Hexadecenoate (n-C16:1) <=> AMP + Hexadecenoyl-CoA (n-C16:1CoA) + Diphosphate  (cytosol)
   Genes: K5A_RS0106035

72. C180 Fatty Acid Activation, EC 6.2.1.3
   ATP + CoA + octadecanoate (n-C18:0) => AMP + Diphosphate + Stearoyl-CoA (n-C18:0CoA)  (cytosol)
   Genes: K5A_RS0106035

73. C181 Fatty Acid Activation, EC 6.2.1.3
   ATP + CoA + octadecenoate (n-C18:1) => AMP + Octadecenoyl-CoA (n-C18:1CoA) + Diphosphate  (cytosol)
   Genes: K5A_RS0106035

74. fatty-acid--CoA ligase (ANTEISO15), EC 6.2.1.3
   ATP + CoA + Fatty acid (Anteiso-C15:0) <=> fa4coa,Anteiso-C15:0 CoA Anteisopentadecanoyl-CoA + AMP + Diphosphate  (cytosol)
   Genes: K5A_RS0106035

75. fatty-acid--CoA ligase (ANTEISO17), EC 6.2.1.3
   ATP + CoA + Fatty acid (Anteiso-C17:0) <=> fa12coa,Anteiso-C17:0 CoA Anteisoheptadecanoyl-CoA + AMP + Diphosphate  (cytosol)
   Genes: K5A_RS0106035

76. fatty-acid--CoA ligase (ISO14), EC 6.2.1.3
   ATP + CoA + Fatty acid (Iso-C14:0) <=> AMP + fa1coa,Iso-C14:0 CoA Isotetradecanoyl-CoA + Diphosphate  (cytosol)
   Genes: K5A_RS0106035

77. fatty-acid--CoA ligase (ISO15), EC 6.2.1.3
   ATP + CoA + Fatty acid (Iso-C15:0) <=> AMP + fa3coa,Iso-C15:0 CoA Isopentadecanoyl-CoA + Diphosphate  (cytosol)
   Genes: K5A_RS0106035

78. fatty-acid--CoA ligase (ISO16), EC 6.2.1.3
   ATP + CoA + Fatty acid (iso-C16:0) <=> AMP + fa6coa,Iso-C16:0 CoA Isohexadecanoyl-CoA + Diphosphate  (cytosol)
   Genes: K5A_RS0106035

79. fatty-acid--CoA ligase (ISO17), EC 6.2.1.3
   ATP + CoA + Fatty acid (Iso-C17:0) <=> AMP + fa11coa, Iso-C17:0 CoA Isoheptadecanoyl-CoA + Diphosphate  (cytosol)
   Genes: K5A_RS0106035

80. beta-ketoacyl-ACP synthase, EC 2.3.1.41
   Acetyl-ACP + H+ + Malonyl-[acyl-carrier protein] => acyl carrier protein + Acetoacetyl-ACP + CO2  (cytosol)
   Genes: K5A_RS0107770 and K5A_RS0107795

81. 3-oxoacyl-[acyl-carrier-protein] reductase (n-C4:0), EC 1.1.1.100
   Acetoacetyl-ACP + H+ + NADPH <=> (3R)-3-Hydroxyacyl-[acyl-carrier protein] + NADP+  (cytosol)
   Genes: K5A_RS0107775

82. 3-hydroxyacyl-[acyl-carrier-protein] dehydratase (n-C4:0), EC 4.2.1.59
   (3R)-3-Hydroxyacyl-[acyl-carrier protein] => But-2-enoyl-[acyl-carrier protein] + H2O  (cytosol)

83. enoyl-[acyl-carrier-protein] reductase (NADH) (n-C4:0), EC 1.3.1.9
   But-2-enoyl-[acyl-carrier protein] + H+ + NADH => Butyryl-ACP (n-C4:0ACP) + NAD+  (cytosol)

84. 3-oxoacyl-[acyl-carrier-protein] synthase (n-C6:0), EC 2.3.1.41
   Butyryl-ACP (n-C4:0ACP) + H+ + Malonyl-[acyl-carrier protein] => 3-Oxohexanoyl-[acyl-carrier protein] + acyl carrier protein + CO2  (cytosol)
   Genes: K5A_RS0107770 and K5A_RS0107795

85. 3-oxoacyl-[acyl-carrier-protein] reductase (n-C6:0), EC 1.1.1.100
   3-Oxohexanoyl-[acyl-carrier protein] + H+ + NADPH <=> (R)-3-Hydroxyhexanoyl-[acyl-carrier protein] + NADP+  (cytosol)
   Genes: K5A_RS0107775

86. 3-hydroxyacyl-[acyl-carrier-protein] dehydratase (n-C6:0), EC 4.2.1.59
   (R)-3-Hydroxyhexanoyl-[acyl-carrier protein] => H2O + trans-Hex-2-enoyl-[acyl-carrier protein]  (cytosol)

87. enoyl-[acyl-carrier-protein] reductase (NADH) (n-C6:0), EC 1.3.1.9
   H+ + NADH + trans-Hex-2-enoyl-[acyl-carrier protein] => Hexanoyl-ACP (n-C6:0ACP) + NAD+  (cytosol)

88. 3-oxoacyl-[acyl-carrier-protein] synthase (n-C8:0), EC 2.3.1.41
   H+ + Hexanoyl-ACP (n-C6:0ACP) + Malonyl-[acyl-carrier protein] => 3-Oxooctanoyl-[acyl-carrier protein] + acyl carrier protein + CO2  (cytosol)
   Genes: K5A_RS0107795 and K5A_RS0107770

89. 3-oxoacyl-[acyl-carrier-protein] reductase (n-C8:0), EC 1.1.1.100
   3-Oxooctanoyl-[acyl-carrier protein] + H+ + NADPH <=> (R)-3-Hydroxyoctanoyl-[acyl-carrier protein] + NADP+  (cytosol)
   Genes: K5A_RS0107775

90. 3-hydroxyacyl-[acyl-carrier-protein] dehydratase (n-C8:0), EC 4.2.1.59
   (R)-3-Hydroxyoctanoyl-[acyl-carrier protein] => H2O + trans-Oct-2-enoyl-[acyl-carrier protein]  (cytosol)

91. enoyl-[acyl-carrier-protein] reductase (NADH) (n-C8:0), EC 1.3.1.9
   H+ + NADH + trans-Oct-2-enoyl-[acyl-carrier protein] => NAD+ + Octanoyl-ACP (n-C8:0ACP)  (cytosol)

92. 3-oxoacyl-[acyl-carrier-protein] synthase (n-C10:0), EC 2.3.1.41
   H+ + Malonyl-[acyl-carrier protein] + Octanoyl-ACP (n-C8:0ACP) => 3-Oxodecanoyl-[acyl-carrier protein] + acyl carrier protein + CO2  (cytosol)
   Genes: K5A_RS0107770 and K5A_RS0107795

93. 3-oxoacyl-[acyl-carrier-protein] reductase (n-C10:0), EC 1.1.1.100
   3-Oxodecanoyl-[acyl-carrier protein] + H+ + NADPH <=> (R)-3-Hydroxydecanoyl-[acyl-carrier protein] + NADP+  (cytosol)
   Genes: K5A_RS0107775

94. 3-hydroxyacyl-[acyl-carrier-protein] dehydratase (n-C10:0), EC 4.2.1.59
   (R)-3-Hydroxydecanoyl-[acyl-carrier protein] => H2O + trans-Dec-2-enoyl-[acyl-carrier protein]  (cytosol)

95. enoyl-[acyl-carrier-protein] reductase (NADH) (n-C10:0), EC 1.3.1.9
   H+ + NADH + trans-Dec-2-enoyl-[acyl-carrier protein] => Decanoyl-ACP (n-C10:0ACP) + NAD+  (cytosol)

96. 3-oxoacyl-[acyl-carrier-protein] synthase (n-C12:0), EC 2.3.1.41
   Decanoyl-ACP (n-C10:0ACP) + H+ + Malonyl-[acyl-carrier protein] => 3-Oxododecanoyl-[acyl-carrier protein] + acyl carrier protein + CO2  (cytosol)
   Genes: K5A_RS0107770 and K5A_RS0107795

97. 3-oxoacyl-[acyl-carrier-protein] reductase (n-C12:0), EC 1.1.1.100
   3-Oxododecanoyl-[acyl-carrier protein] + H+ + NADPH <=> (R)-3-Hydroxydodecanoyl-[acyl-carrier protein] + NADP+  (cytosol)
   Genes: K5A_RS0107775

98. 3-hydroxyacyl-[acyl-carrier-protein] dehydratase (n-C12:0), EC 4.2.1.59
   (R)-3-Hydroxydodecanoyl-[acyl-carrier protein] => H2O + trans-Dodec-2-enoyl-[acyl-carrier protein]  (cytosol)

99. enoyl-[acyl-carrier-protein] reductase (NADH) (n-C12:0), EC 1.3.1.9
   H+ + NADH + trans-Dodec-2-enoyl-[acyl-carrier protein] => Dodecanoyl-ACP (n-C12:0ACP) + NAD+  (cytosol)

100. 3-oxoacyl-[acyl-carrier-protein] synthase (n-C14:0), EC 2.3.1.41
   Dodecanoyl-ACP (n-C12:0ACP) + H+ + Malonyl-[acyl-carrier protein] => 3-Oxotetradecanoyl-[acyl-carrier protein] + acyl carrier protein + CO2  (cytosol)
   Genes: K5A_RS0107795 and K5A_RS0107770

101. 3-oxoacyl-[acyl-carrier-protein] reductase (n-C14:0), EC 1.1.1.100
   3-Oxotetradecanoyl-[acyl-carrier protein] + H+ + NADPH <=> (R)-3-Hydroxytetradecanoyl-[acyl-carrier protein] + NADP+  (cytosol)
   Genes: K5A_RS0107775

102. 3-hydroxyacyl-[acyl-carrier-protein] dehydratase (n-C14:0), EC 4.2.1.59
   (R)-3-Hydroxytetradecanoyl-[acyl-carrier protein] => H2O + trans-Tetradec-2-enoyl-[acyl-carrier protein]  (cytosol)

103. enoyl-[acyl-carrier-protein] reductase (NADH) (n-C14:0), EC 1.3.1.9
   H+ + NADH + trans-Tetradec-2-enoyl-[acyl-carrier protein] => Myristoyl-ACP (n-C14:0ACP) + NAD+  (cytosol)

104. 3-oxoacyl-[acyl-carrier-protein] synthase (n-C16:0), EC 2.3.1.41
   H+ + Malonyl-[acyl-carrier protein] + Myristoyl-ACP (n-C14:0ACP) => 3-Oxohexadecanoyl-[acyl-carrier protein] + acyl carrier protein + CO2  (cytosol)
   Genes: K5A_RS0107770 and K5A_RS0107795

105. 3-oxoacyl-[acyl-carrier-protein] reductase (n-C16:0), EC 1.1.1.100
   3-Oxohexadecanoyl-[acyl-carrier protein] + H+ + NADPH <=> R-3-hydroxypalmitoyl-[acyl-carrier protein] + NADP+  (cytosol)
   Genes: K5A_RS0107775

106. 3-hydroxyacyl-[acyl-carrier-protein] dehydratase (n-C16:0), EC 4.2.1.59
   R-3-hydroxypalmitoyl-[acyl-carrier protein] => H2O + trans-Hexadec-2-enoyl-[acyl-carrier protein]  (cytosol)

107. enoyl-[acyl-carrier-protein] reductase (NADH) (n-C16:0), EC 1.3.1.9
   H+ + NADH + trans-Hexadec-2-enoyl-[acyl-carrier protein] => NAD+ + Palmitoyl-ACP (n-C16:0ACP)  (cytosol)

108. 3-oxoacyl-[acyl-carrier-protein] synthase (n-C18:0), EC 2.3.1.41
   H+ + Malonyl-[acyl-carrier protein] + Palmitoyl-ACP (n-C16:0ACP) => 3-Oxooctadecanoyl-[acyl-carrier protein] + acyl carrier protein + CO2  (cytosol)
   Genes: K5A_RS0107795 and K5A_RS0107770

109. 3-oxoacyl-[acyl-carrier-protein] reductase (n-C18:0), EC 1.1.1.100
   3-Oxooctadecanoyl-[acyl-carrier protein] + H+ + NADPH <=> (R)-3-Hydroxyoctadecanoyl-[acyl-carrier protein] + NADP+  (cytosol)
   Genes: K5A_RS0107775

110. 3-hydroxyacyl-[acyl-carrier-protein] dehydratase (n-C18:0), EC 4.2.1.59
   (R)-3-Hydroxyoctadecanoyl-[acyl-carrier protein] => H2O + trans-octadec-2-enoyl-[acyl-carrier protein]  (cytosol)

111. enoyl-[acyl-carrier-protein] reductase (NADH) (n-C18:0), EC 1.3.1.9
   H+ + NADH + trans-octadec-2-enoyl-[acyl-carrier protein] => NAD+ + Octadecanoyl-ACP (n-C18:0ACP)  (cytosol)

112. Palmitoyl Coenzyme A Hydrolase
   docosanoylcoa + H2O <=> CoA + Behenic acid + H+  (cytosol)
   Genes: WP_019316687.1 or K5A_RS0100480

113. Palmitoyl Coenzyme A Hydrolase, EC 3.1.2.2
   H2O + tetracosanoyl-CoA (n-C24:0CoA) <=> CoA + H+ + lignocerate  (cytosol)
   Genes: WP_019316687.1 or K5A_RS0100480

114. RE3237
   H2O + nervonyl coenzyme A <=> CoA + H+ + nervonate  (cytosol)
   Genes: WP_019316687.1 or K5A_RS0100480

115. RE3238
   11-cis-eicosenoyl-CoA + H2O <=> Eicosenoic acid + CoA + H+  (cytosol)
   Genes: K5A_RS0100480 or WP_019316687.1

116. RE3239
   cis-13-docosenoyl-CoA + H2O <=> CoA + docosenoic acid (C22:1) + H+  (cytosol)
   Genes: WP_019316687.1 or K5A_RS0100480

Genes: K5A_RS0107775, K5A_RS0107770, K5A_RS0107795, WP_002266868.1, K5A_RS0106035, WP_019316687.1, K5A_RS0100480